Fatty acid biosynthesis - Cellulomonas sp. PSBB021
KEGG pathway cez00061
Organism: Cellulomonas sp. PSBB021 (Prokaryotes > Bacteria > Actinomycetota > Cellulomonas)
The steps and any description are KEGG's general ones. This genome's genes are matched to them by orthology.
Class: Metabolism > Lipid metabolism

## Fatty acid biosynthesis, initiation (module M00082, partly present)
1) Acetyl-CoA <=> Malonyl-CoA. ATP + Acetyl-CoA + HCO3- <=> ADP + Orthophosphate + Malonyl-CoA (R00742, EC 6.4.1.2). Catalysed by acetyl-CoA/propionyl-CoA/long-chain acyl-CoA carboxylase, biotin carboxylase, biotin carboxyl carrier protein: CBP52_00580.
2) Malonyl-CoA => Malonyl-[acyl-carrier protein]. Malonyl-CoA + Acyl-carrier protein <=> CoA + Malonyl-[acyl-carrier protein] (R01626, EC 2.3.1.39). Catalysed by [acyl-carrier-protein] S-malonyltransferase: CBP52_06490.
3) From the substrate of step 1: Acetyl-CoA => Acetyl-[acyl-carrier protein]. Reaction R01624. No gene is listed for this step.
4) Acetyl-[acyl-carrier protein] + Malonyl-[acyl-carrier protein] => Acetoacetyl-[acp]. Acetyl-[acyl-carrier protein] + Malonyl-[acyl-carrier protein] <=> Acetoacetyl-[acp] + CO2 + Acyl-carrier protein (R04355, EC 2.3.1.179). Catalysed by 3-oxoacyl-[acyl-carrier-protein] synthase II: CBP52_06505.
  Alternative to steps 3-4: Acetyl-CoA + Malonyl-[acyl-carrier protein] => Acetoacetyl-[acp]. Acetyl-CoA + Malonyl-[acyl-carrier protein] <=> Acetoacetyl-[acp] + CoA + CO2 (R10707, EC 2.3.1.180). Catalysed by 3-oxoacyl-[acyl-carrier-protein] synthase III: CBP52_06495.

## Further reactions
  Acetoacetyl-[acp] <=> (3R)-3-Hydroxybutanoyl-[acyl-carrier protein]. (3R)-3-Hydroxybutanoyl-[acyl-carrier protein] + NADP+ <=> Acetoacetyl-[acp] + NADPH + H+ (R04533, EC 1.1.1.100). Catalysed by 3-oxoacyl-[acyl-carrier protein] reductase: CBP52_10800, CBP52_12465.
  Butyryl-[acp] + Malonyl-[acyl-carrier protein] => 3-Oxohexanoyl-[acp]. Butyryl-[acp] + Malonyl-[acyl-carrier protein] <=> 3-Oxohexanoyl-[acp] + CO2 + Acyl-carrier protein (R04952, EC 2.3.1.179). Catalysed by 3-oxoacyl-[acyl-carrier-protein] synthase II: CBP52_06505.
  3-Oxohexanoyl-[acp] <=> (3R)-3-Hydroxyhexanoyl-[acyl-carrier protein]. (3R)-3-Hydroxyhexanoyl-[acyl-carrier protein] + NADP+ <=> 3-Oxohexanoyl-[acp] + NADPH + H+ (R04953, EC 1.1.1.100). Catalysed by 3-oxoacyl-[acyl-carrier protein] reductase: CBP52_10800, CBP52_12465.
  Hexanoyl-[acp] + Malonyl-[acyl-carrier protein] => 3-Oxooctanoyl-[acp]. Hexanoyl-[acp] + Malonyl-[acyl-carrier protein] <=> 3-Oxooctanoyl-[acp] + CO2 + Acyl-carrier protein (R04957, EC 2.3.1.179). Catalysed by 3-oxoacyl-[acyl-carrier-protein] synthase II: CBP52_06505.
  3-Oxooctanoyl-[acp] <=> (3R)-3-Hydroxyoctanoyl-[acyl-carrier protein]. (3R)-3-Hydroxyoctanoyl-[acyl-carrier protein] + NADP+ <=> 3-Oxooctanoyl-[acp] + NADPH + H+ (R04536, EC 1.1.1.100). Catalysed by 3-oxoacyl-[acyl-carrier protein] reductase: CBP52_10800, CBP52_12465.
  Octanoyl-[acp] + Malonyl-[acyl-carrier protein] => 3-Oxodecanoyl-[acp]. Octanoyl-[acp] + Malonyl-[acyl-carrier protein] <=> 3-Oxodecanoyl-[acp] + CO2 + Acyl-carrier protein (R04960, EC 2.3.1.179). Catalysed by 3-oxoacyl-[acyl-carrier-protein] synthase II: CBP52_06505.
  3-Oxodecanoyl-[acp] <=> (3R)-3-Hydroxydecanoyl-[acyl-carrier protein]. (3R)-3-Hydroxydecanoyl-[acyl-carrier protein] + NADP+ <=> 3-Oxodecanoyl-[acp] + NADPH (R04534, EC 1.1.1.100). Catalysed by 3-oxoacyl-[acyl-carrier protein] reductase: CBP52_10800, CBP52_12465.
  Decanoyl-[acp] + Malonyl-[acyl-carrier protein] => 3-Oxododecanoyl-[acp]. Decanoyl-[acp] + Malonyl-[acyl-carrier protein] <=> 3-Oxododecanoyl-[acp] + CO2 + Acyl-carrier protein (R04963, EC 2.3.1.179). Catalysed by 3-oxoacyl-[acyl-carrier-protein] synthase II: CBP52_06505.
  3-Oxododecanoyl-[acp] <=> (3R)-3-Hydroxydodecanoyl-[acyl-carrier protein]. (3R)-3-Hydroxydodecanoyl-[acyl-carrier protein] + NADP+ <=> 3-Oxododecanoyl-[acp] + NADPH + H+ (R04964, EC 1.1.1.100). Catalysed by 3-oxoacyl-[acyl-carrier protein] reductase: CBP52_10800, CBP52_12465.
  Dodecanoyl-[acyl-carrier protein] + Malonyl-[acyl-carrier protein] => 3-Oxotetradecanoyl-[acp]. Dodecanoyl-[acyl-carrier protein] + Malonyl-[acyl-carrier protein] <=> 3-Oxotetradecanoyl-[acp] + CO2 + Acyl-carrier protein (R04726, EC 2.3.1.179). Catalysed by 3-oxoacyl-[acyl-carrier-protein] synthase II: CBP52_06505.
  3-Oxotetradecanoyl-[acp] <=> (3R)-3-Hydroxytetradecanoyl-[acyl-carrier protein]. (3R)-3-Hydroxytetradecanoyl-[acyl-carrier protein] + NADP+ <=> 3-Oxotetradecanoyl-[acp] + NADPH + H+ (R04566, EC 1.1.1.100). Catalysed by 3-oxoacyl-[acyl-carrier protein] reductase: CBP52_10800, CBP52_12465.
  Tetradecanoyl-[acp] + Malonyl-[acyl-carrier protein] => 3-Oxohexadecanoyl-[acp]. Tetradecanoyl-[acp] + Malonyl-[acyl-carrier protein] <=> 3-Oxohexadecanoyl-[acp] + CO2 + Acyl-carrier protein (R04968, EC 2.3.1.179). Catalysed by 3-oxoacyl-[acyl-carrier-protein] synthase II: CBP52_06505.
  3-Oxohexadecanoyl-[acp] <=> (3R)-3-Hydroxypalmitoyl-[acyl-carrier protein]. (3R)-3-Hydroxypalmitoyl-[acyl-carrier protein] + NADP+ <=> 3-Oxohexadecanoyl-[acp] + NADPH + H+ (R04543, EC 1.1.1.100). Catalysed by 3-oxoacyl-[acyl-carrier protein] reductase: CBP52_10800, CBP52_12465.
  Hexadecanoic acid => Palmitoyl-CoA. ATP + Hexadecanoic acid + CoA <=> AMP + Palmitoyl-CoA + Diphosphate (R01280, EC 6.2.1.3). Catalysed by long-chain-fatty-acid---CoA ligase: CBP52_05960, CBP52_13140, CBP52_02530.
  Acyl-[acyl-carrier protein] + Malonyl-[acyl-carrier protein] => 3-Oxoacyl-[acyl-carrier protein]. Acyl-[acyl-carrier protein] + Malonyl-[acyl-carrier protein] <=> 3-Oxoacyl-[acyl-carrier protein] + CO2 + Acyl-carrier protein (R02768, EC 2.3.1.179). Catalysed by 3-oxoacyl-[acyl-carrier-protein] synthase II: CBP52_06505.
  3-Oxoacyl-[acyl-carrier protein] <=> (3R)-3-Hydroxyacyl-[acyl-carrier protein]. (3R)-3-Hydroxyacyl-[acyl-carrier protein] + NADP+ <=> 3-Oxoacyl-[acyl-carrier protein] + NADPH + H+ (R02767, EC 1.1.1.100). Catalysed by 3-oxoacyl-[acyl-carrier protein] reductase: CBP52_10800, CBP52_12465.
  Hexadecanoyl-[acp] + Malonyl-[acyl-carrier protein] => 3-Oxostearoyl-[acp]. Hexadecanoyl-[acp] + Malonyl-[acyl-carrier protein] <=> 3-Oxostearoyl-[acp] + Acyl-carrier protein + CO2 (R07762, EC 2.3.1.179). Catalysed by 3-oxoacyl-[acyl-carrier-protein] synthase II: CBP52_06505.
  3-Oxostearoyl-[acp] <=> (3R)-3-Hydroxyoctadecanoyl-[acyl-carrier protein]. 3-Oxostearoyl-[acp] + NADPH + H+ <=> (3R)-3-Hydroxyoctadecanoyl-[acyl-carrier protein] + NADP+ (R07763, EC 1.1.1.100). Catalysed by 3-oxoacyl-[acyl-carrier protein] reductase: CBP52_10800, CBP52_12465.
  Long-chain fatty acid => Long-chain acyl-CoA. ATP + Long-chain fatty acid + CoA <=> AMP + Diphosphate + Long-chain acyl-CoA (R00390, EC 6.2.1.3). Catalysed by long-chain-fatty-acid---CoA ligase: CBP52_05960, CBP52_13140, CBP52_02530.

## Other genes on the map
  CBP52_06500: acyl carrier protein [K02078]

## Modules complete in this genome
  beta-Oxidation, acyl-CoA synthesis (M00086)
